Pathway: Vancomycin resistance - Micrococcus sp. HOU01
KEGG pathway micu01502
Organism: Micrococcus sp. HOU01 (Prokaryotes > Bacteria > Actinomycetota > Micrococcus)
Genes are placed on KEGG's reference pathway by orthology. The organism may not use every step.
Only part of this genome's gene assignments is listed here.
Class: Human Diseases > Drug resistance: antimicrobial

Vancomycin (VCM) is a glycopeptide antibiotic agent that inhibits the synthesis of peptidolgycan in the production of bacterial cell walls. It is active in most Gram-positive bacteria and acts by binding to the D-Ala-D-Ala C-terminus of pentapeptide, thus blocking the addition of subunits to the peptidoglycan backbone. The resistance to VCM was first described among enterococci in the late 1980s in Europe. Subsequently, vancomycin-resistant enteococci (VRE) have been observed in many countries. The genes encoding resistance are carried on plasmids that can tranfer themselves from cell to cell and on tranponsons that can jump from plamids to the chromosome. Up to now, at least six resistance operon types are characterized, namely VanA, VanB, VanC, VanD, VanE and VanG. The VanA and VanB operons are detected on plasmids or in the chromosome, whereas the rest are found in the chromosome. In addition, Streptomyces, which is non-pathogenic, non-glycopeptide-producing actinomycete, also shows high-level resistance to VCM. In Streptomyces, novel genes (vanK and vanJ) are characterized with no counterparts found in the resistance clusters of pathogenic bacteria. The expression of vancomycin resistance pathway is induced by the VanS-VanR two component system, and D-Ala-D-Lac or D-Ala-D-Ser dipsipeptides are formed in place of D-Ala-D-Ala dipeptide. Thus, VCM cannot bind to pentadepsipeptide[D-Lac] or pentadepsipeptide[D-Ser]. The D-Ala-D-Lac variation shows high levels of resistance to VCM, especially in VanA type, wheras the D-Ala-D-Ser variation shows low levels of resistance. The modified pepidoglycan can interact with cross-linking enzymes (PBPs), thus cell wall is successfully formed.

Genes:
  mraY (SOY78_05615): phospho-N-acetylmuramoyl-pentapeptide-transferase [K01000; EC 2.7.8.13]
  alr (SOY78_04110): alanine racemase [K01775; EC 5.1.1.1]
  SOY78_08210: D-alanine--D-alanine ligase family protein [K01921; EC 6.3.2.4]
  murF (SOY78_05610): UDP-N-acetylmuramoyl-tripeptide--D-alanyl-D-alanine ligase [K01929; EC 6.3.2.10]
  murG (SOY78_05630): UDP-N-acetylglucosamine--N-acetylmuramyl-(pentapeptide) pyrophosphoryl-undecaprenol N-acetylglucosamine transferase [K02563; EC 2.4.1.227]
  SOY78_04070: M15 family metallopeptidase [K07260; EC 3.4.17.14]
